B_fragilis_NCTC9343 (cumbof/muODE): dTDP-alpha-D-mycaminose biosynthesis
Organism: an organism or community that the file does not name
3 reactions and 6 genes.

reaction | equation | compartment | EC | gene rule | PMID
dTTP:alpha-D-glucose-1-phosphate thymidylyltransferase | Glucose-1-phosphate + TTP <-> PPi + dTDPglucose | cytosol | 2.7.7.24 | NC_003228_3_1457 or NC_003228_3_3390 or NC_003228_3_3441 or NC_003228_3_962 | -
dTDPglucose 4,6-hydro-lyase | dTDPglucose -> H2O + dTDP-4-oxo-6-deoxy-D-glucose | cytosol | 4.2.1.46 | NC_003228_3_3440 | -
dTDP-3-amino-3,6-dideoxy-alpha-D-glucopyranose:2-oxoglutarate aminotransferase | L-Glutamate + dTDP-3-oxo-6-deoxy-D-glucose <-> 2-Oxoglutarate + dTDP-3-amino-3,6-dideoxy-D-glucose | cytosol | 2.6.1.89 | NC_003228_3_699 | -

Genes: NC_003228_3_1457, NC_003228_3_3390, NC_003228_3_3441, NC_003228_3_962, NC_003228_3_3440, NC_003228_3_699